One subsystem of Mada106 (Talon-Jost/SynCom), a genome-scale metabolic model of an organism or community that the file does not name: 7 reactions and 5 genes.

1. ATP:L-aspartate 4-phosphotransferase, EC 2.7.2.4
   ATP + L-Aspartate ⇌ ADP + 4-Phospho-L-aspartate  (cytosol)
   Genes: gnl_DSMZ_unitig_0_quiver_consensus_2725569_2724358

2. L-Aspartate-4-semialdehyde:NADP+ oxidoreductase (phosphorylating), EC 1.2.1.11
   Phosphate + NADP + L-Aspartate4-semialdehyde ⇌ H+ + NADPH + 4-Phospho-L-aspartate  (cytosol)
   Genes: gnl_DSMZ_unitig_0_quiver_consensus_1946527_1945466

3. L-Homoserine:NAD+ oxidoreductase, EC 1.1.1.3
   H+ + NADH + L-Aspartate4-semialdehyde → NAD + L-Homoserine  (cytosol)
   Genes: gnl_DSMZ_unitig_0_quiver_consensus_819846_820877

4. ATP:L-homoserine O-phosphotransferase, EC 2.7.1.39
   ATP + L-Homoserine → H+ + ADP + O-Phospho-L-homoserine  (cytosol)
   Genes: gnl_DSMZ_unitig_0_quiver_consensus_822050_822967

5. O-phospho-L-homoserine phosphate-lyase (adding water;L-threonine-forming), EC 4.2.3.1
   H2O + O-Phospho-L-homoserine ⇌ Phosphate + L-Threonine  (cytosol)
   Genes: gnl_DSMZ_unitig_0_quiver_consensus_820947_822032

6. L-Homoserine:NADP+ oxidoreductase, EC 1.1.1.3
   H+ + NADPH + L-Aspartate4-semialdehyde → NADP + L-Homoserine  (cytosol)
   Genes: gnl_DSMZ_unitig_0_quiver_consensus_819846_820877

7. O-Phospho-4-hydroxy-L-threonine phospho-lyase (adding water), EC 4.2.3.1
   H2O + 4-(Phosphonooxy)-threonine ⇌ Phosphate + 4-Hydroxy-L-threonine  (cytosol)
   Genes: gnl_DSMZ_unitig_0_quiver_consensus_820947_822032

Subsystem: THRBIOSYN-GS